Alginate biosynthesis in Pseudomonas putida KT2440
Subsystem of m9-EX_glc_e:7.44Context_Model (extrevaro/e-merlin), a genome-scale metabolic model of Pseudomonas putida KT2440. It holds 31 reactions and 8 genes.
The model file names no subsystems; reactions are grouped by the subsystem or pathway that their identifiers have in BiGG, VMH, KEGG or MetaCyc, so a group may be only a fragment of its pathway.

1. Alginate lyase (ALGL)
   4 H2O + Prealginate KT2440 beta 1 4 linked copolymers of beta D mannuronic acid 5 units => 5 D Mannuronate  (periplasm)
   Genes: PP_1281

2. Alginate secretion  AlgE dependent (ALGSex11)
   D Mannuronate [periplasm] => D Mannuronate [extracellular space]
   Genes: PP_1284

3. Alginate lyase (ALGL2)
   H2O + Prealginate KT2440 beta 1 4 linked copolymers of beta D mannuronic acid 5 units => Dimmer of D mannuronate + Trimmer of D mannuronate  (periplasm)
   Genes: PP_1281

4. Alginate secretion  AlgE dependent (ALGSex12)
   Dimmer of D mannuronate [periplasm] => Dimmer of D mannuronate [extracellular space]
   Genes: PP_1284

5. Alginate secretion  AlgE dependent (ALGSex13)
   Trimmer of D mannuronate [periplasm] => Trimmer of D mannuronate [extracellular space]
   Genes: PP_1284

6. GDP mannose 6 dehydrogenase (GDPMANNDH)
   GDP-D-mannose + H2O + 2 NAD+ => GDP D mannuronate + 3 H+ + 2 NADH  (cytosol)
   Genes: PP_1288

7. GDP 4 dehydro 6 deoxy D mannose reductase (RMD)
   GDP-4-dehydro-6-deoxy-D-mannose + H+ + NADPH => GDP D rhamnose + NADP+  (cytosol)
   Genes: PP_1800

8. O Acetylation of Alginate  2 units   acetyl coa dependent (ALGAC1)
   Acetyl-CoA [cytosol] + Prealginate KT2440 beta 1 4 linked copolymers of beta D mannuronic acid 5 units [periplasm] => CoA [cytosol] + Polymer 5 units of D mannuronate 1units acetylated [periplasm]
   Genes: PP_1278 and PP_1279 and PP_1280

9. Alginate C5 mannuronate epimerase (ALGE9)
   Polymer 5 units of D mannuronate 1units acetylated <=> Alginate 1 units of acetylated D mannuronate and 4 units ofL guluronate  (periplasm)
   Genes: PP_1283

10. Alginate secretion  AlgE dependent (ALGSex10)
   Alginate 1 units of acetylated D mannuronate and 4 units ofL guluronate [periplasm] => Alginate 1 units of acetylated D mannuronate and 4 units ofL guluronate [extracellular space]
   Genes: PP_1284

11. O Acetylation of Alginate  2 units   acetyl coa dependent (ALGAC2)
   2 Acetyl-CoA [cytosol] + Prealginate KT2440 beta 1 4 linked copolymers of beta D mannuronic acid 5 units [periplasm] => 2 CoA [cytosol] + Polymer 5 units of D mannuronate 2 units acetylated [periplasm]
   Genes: PP_1279 and PP_1280

12. Alginate C5 mannuronate epimerase (ALGE8)
   Polymer 5 units of D mannuronate 2 units acetylated <=> Alginate 2 units of acetylated D mannuronate and 3 units ofL guluronate  (periplasm)
   Genes: PP_1283

13. Alginate secretion  AlgE dependent (ALGSex9)
   Alginate 2 units of acetylated D mannuronate and 3 units ofL guluronate [periplasm] => Alginate 2 units of acetylated D mannuronate and 3 units ofL guluronate [extracellular space]
   Genes: PP_1284

14. O Acetylation of Alginate  3 units   acetyl coa dependent (ALGAC3)
   3 Acetyl-CoA [cytosol] + Prealginate KT2440 beta 1 4 linked copolymers of beta D mannuronic acid 5 units [periplasm] => 3 CoA [cytosol] + Polymer 5 units of D mannuronate 3 units acetylated [periplasm]
   Genes: PP_1278 and PP_1279 and PP_1280

15. Alginate C5 mannuronate epimerase (ALGE7)
   Polymer 5 units of D mannuronate 3 units acetylated <=> Alginate 3 units of acetylated D mannuronate and 2 units ofL guluronate  (periplasm)
   Genes: PP_1283

16. Alginate secretion  AlgE dependent (ALGSex8)
   Alginate 3 units of acetylated D mannuronate and 2 units ofL guluronate [periplasm] => Alginate 3 units of acetylated D mannuronate and 2 units ofL guluronate [extracellular space]
   Genes: PP_1284

17. O Acetylation of Alginate  4 units   acetyl coa dependent (ALGAC4)
   4 Acetyl-CoA [cytosol] + Prealginate KT2440 beta 1 4 linked copolymers of beta D mannuronic acid 5 units [periplasm] => 4 CoA [cytosol] + Polymer 5 units of D mannuronate 4 units acetylated [periplasm]
   Genes: PP_1278 and PP_1279 and PP_1280

18. Alginate C5 mannuronate epimerase (ALGE6)
   Polymer 5 units of D mannuronate 4 units acetylated <=> Alginate 4 units of acetylated D mannuronate and one unit ofL guluronate  (periplasm)
   Genes: PP_1283

19. Alginate secretion  AlgE dependent (ALGSex7)
   Alginate 4 units of acetylated D mannuronate and one unit ofL guluronate [periplasm] => Alginate 4 units of acetylated D mannuronate and one unit ofL guluronate [extracellular space]
   Genes: PP_1284

20. O Acetylation of Alginate  5 units   acetyl coa dependent (ALGAC5)
   5 Acetyl-CoA [cytosol] + Prealginate KT2440 beta 1 4 linked copolymers of beta D mannuronic acid 5 units [periplasm] => Alginate 5 units of D mannuronate completelly acetylated [periplasm] + 5 CoA [cytosol]
   Genes: PP_1278 and PP_1279 and PP_1280

21. Alginate secretion  AlgE dependent (ALGSex6)
   Alginate 5 units of D mannuronate completelly acetylated [periplasm] => Alginate 5 units of D mannuronate completelly acetylated [extracellular space]
   Genes: PP_1284

22. Alginate C5 mannuronate epimerase (ALGE1)
   Prealginate KT2440 beta 1 4 linked copolymers of beta D mannuronic acid 5 units <=> Beta 1 4 glycosidic 4 beta D mannuronic 1L guluronic acid  (periplasm)
   Genes: PP_1283

23. Alginate secretion  AlgE dependent (ALGSex1)
   Beta 1 4 glycosidic 4 beta D mannuronic 1L guluronic acid [periplasm] => Beta 1 4 glycosidic 4 beta D mannuronic 1L guluronic acid [extracellular space]
   Genes: PP_1284

24. Alginate C5 mannuronate epimerase (ALGE2)
   Prealginate KT2440 beta 1 4 linked copolymers of beta D mannuronic acid 5 units <=> Beta 1 4 glycosidic 3 beta D mannuronic 2L guluronic acid  (periplasm)
   Genes: PP_1283

25. Alginate secretion  AlgE dependent (ALGSex2)
   Beta 1 4 glycosidic 3 beta D mannuronic 2L guluronic acid [periplasm] => Beta 1 4 glycosidic 3 beta D mannuronic 2L guluronic acid [extracellular space]
   Genes: PP_1284

26. Alginate C5 mannuronate epimerase (ALGE3)
   Prealginate KT2440 beta 1 4 linked copolymers of beta D mannuronic acid 5 units <=> Beta 1 4 glycosidic 2 beta D mannuronic 3L guluronic acid  (periplasm)
   Genes: PP_1283

27. Alginate secretion  AlgE dependent (ALGSex3)
   Beta 1 4 glycosidic 2 beta D mannuronic 3L guluronic acid [periplasm] => Beta 1 4 glycosidic 2 beta D mannuronic 3L guluronic acid [extracellular space]
   Genes: PP_1284

28. Alginate C5 mannuronate epimerase (ALGE4)
   Prealginate KT2440 beta 1 4 linked copolymers of beta D mannuronic acid 5 units <=> Beta 1 4 glycosidic 1 beta D mannuronic 4L guluronic acid  (periplasm)
   Genes: PP_1283

29. Alginate secretion  AlgE dependent (ALGSex4)
   Beta 1 4 glycosidic 1 beta D mannuronic 4L guluronic acid [periplasm] => Beta 1 4 glycosidic 1 beta D mannuronic 4L guluronic acid [extracellular space]
   Genes: PP_1284

30. Alginate C5 mannuronate epimerase (ALGE5)
   Prealginate KT2440 beta 1 4 linked copolymers of beta D mannuronic acid 5 units <=> Prealginate KT2440 beta 1 4 linked copolymers of bL guluronic acid 5 units  (periplasm)
   Genes: PP_1283

31. Alginate secretion  AlgE dependent (ALGSex5)
   Prealginate KT2440 beta 1 4 linked copolymers of bL guluronic acid 5 units [periplasm] => Prealginate KT2440 beta 1 4 linked copolymers of bL guluronic acid 5 units [extracellular space]
   Genes: PP_1284

Genes: PP_1283, PP_1281, PP_1284, PP_1288, PP_1800, PP_1278, PP_1279, PP_1280